A KEGG organism pathway
Organism: Gracilibacillus caseinilyticus (Prokaryotes > Bacteria > Bacilli > Gracilibacillus)
Genes are placed on KEGG's reference pathway by orthology. The organism may not use every step.

[Reaction sequence 1]
Step 1: D-Fructose 6-phosphate => D-Glucosamine 6-phosphate. L-Glutamine + D-Fructose 6-phosphate <=> L-Glutamate + D-Glucosamine 6-phosphate (R00768, EC 2.6.1.16). Catalysed by glutamine---fructose-6-phosphate transaminase (isomerizing): glmS (MUN88_03050), glmS (MUN88_04375).
Step 2: D-Glucosamine 6-phosphate => alpha-D-Glucosamine 1-phosphate. alpha-D-Glucosamine 1-phosphate <=> D-Glucosamine 6-phosphate (R02060, EC 5.4.2.10). Catalysed by phosphoglucosamine mutase: glmM (MUN88_04385).
Step 3: alpha-D-Glucosamine 1-phosphate => N-Acetyl-alpha-D-glucosamine 1-phosphate. Acetyl-CoA + alpha-D-Glucosamine 1-phosphate <=> CoA + N-Acetyl-alpha-D-glucosamine 1-phosphate (R05332, EC 2.3.1.157). Catalysed by bifunctional UDP-N-acetylglucosamine pyrophosphorylase / glucosamine-1-phosphate N-acetyltransferase: MUN88_03045, glmU (MUN88_05400).
Step 4: N-Acetyl-alpha-D-glucosamine 1-phosphate => UDP-N-acetyl-alpha-D-glucosamine. UTP + N-Acetyl-alpha-D-glucosamine 1-phosphate <=> Diphosphate + UDP-N-acetyl-alpha-D-glucosamine (R00416, EC 2.7.7.23). Catalysed by bifunctional UDP-N-acetylglucosamine pyrophosphorylase / glucosamine-1-phosphate N-acetyltransferase: MUN88_03045, glmU.
Step 5: UDP-N-acetyl-alpha-D-glucosamine => UDP-N-acetyl-3-(1-carboxyvinyl)-D-glucosamine. Phosphoenolpyruvate + UDP-N-acetyl-alpha-D-glucosamine <=> UDP-N-acetyl-3-(1-carboxyvinyl)-D-glucosamine + Orthophosphate (R00660, EC 2.5.1.7). Catalysed by UDP-N-acetylglucosamine 1-carboxyvinyltransferase: MUN88_09330, murA (MUN88_09480).
Step 6: UDP-N-acetyl-3-(1-carboxyvinyl)-D-glucosamine => UDP-N-acetylmuramate. UDP-N-acetylmuramate + NAD+ <=> UDP-N-acetyl-3-(1-carboxyvinyl)-D-glucosamine + NADH + H+ (R03191, EC 1.3.1.98). Catalysed by UDP-N-acetylmuramate dehydrogenase: murB (MUN88_03315). Alternatively: UDP-N-acetylmuramate + NADP+ <=> UDP-N-acetyl-3-(1-carboxyvinyl)-D-glucosamine + NADPH + H+ (R03192, EC 1.3.1.98). Catalysed by UDP-N-acetylmuramate dehydrogenase: murB.

[Reaction sequence 2]
Step 1: alpha-D-Glucose => alpha-D-Glucose 6-phosphate. ATP + alpha-D-Glucose <=> ADP + alpha-D-Glucose 6-phosphate (R01786, EC 2.7.1.2). Catalysed by glucokinase: MUN88_15475.
Step 2: alpha-D-Glucose 6-phosphate => D-Glucose 1-phosphate. D-Glucose 1-phosphate <=> alpha-D-Glucose 6-phosphate (R00959, EC 5.4.2.2). Catalysed by phosphoglucomutase: MUN88_09110.
Step 3: D-Glucose 1-phosphate => UDP-glucose. UTP + D-Glucose 1-phosphate <=> Diphosphate + UDP-glucose (R00289, EC 2.7.7.9). Catalysed by UTP--glucose-1-phosphate uridylyltransferase: galU (MUN88_09780), galU (MUN88_09880), galU (MUN88_10895).

[Reaction sequence 3]
Step 1: alpha-D-Galactose => alpha-D-Galactose 1-phosphate. ATP + alpha-D-Galactose <=> ADP + alpha-D-Galactose 1-phosphate (R01092, EC 2.7.1.6). Catalysed by galactokinase: MUN88_08620, MUN88_09840.
Step 2: alpha-D-Galactose 1-phosphate => UDP-alpha-D-galactose. UDP-glucose + alpha-D-Galactose 1-phosphate <=> D-Glucose 1-phosphate + UDP-alpha-D-galactose (R00955, EC 2.7.7.12). Catalysed by UDPglucose--hexose-1-phosphate uridylyltransferase: galT (MUN88_08610).

[Reaction sequence 4]
Step 1: UDP-glucose => UDP-glucuronate. UDP-glucose + H2O + 2 NAD+ <=> UDP-glucuronate + 2 NADH + 2 H+ (R00286, EC 1.1.1.22). Catalysed by UDPglucose 6-dehydrogenase: MUN88_09850, MUN88_10905.
Step 2: UDP-glucuronate <=> UDP-D-galacturonate (R01385, EC 5.1.3.6). Catalysed by UDP-glucuronate 4-epimerase: MUN88_09835.

[Reaction sequence 5]
Step 1: UDP-N-acetyl-alpha-D-glucosamine <=> UDP-N-acetyl-D-mannosamine (R00420, EC 5.1.3.14). Catalysed by UDP-N-acetylglucosamine 2-epimerase (non-hydrolysing): wecB (MUN88_00125), wecB (MUN88_10900).
Step 2: UDP-N-acetyl-D-mannosamine => UDP-N-acetyl-D-mannosaminouronate. UDP-N-acetyl-D-mannosamine + 2 NAD+ + H2O <=> UDP-N-acetyl-D-mannosaminouronate + 2 NADH + 2 H+ (R03317, EC 1.1.1.336). Catalysed by UDP-N-acetyl-D-mannosaminuronic acid dehydrogenase: MUN88_09600.

[Reaction sequence 6 (genes listed for only part of it)]
Step 1: D-Glucose 1-phosphate => dTDP-glucose. dTTP + D-Glucose 1-phosphate <=> Diphosphate + dTDP-glucose (R02328, EC 2.7.7.24). Catalysed by glucose-1-phosphate thymidylyltransferase: rfbA (MUN88_06150), MUN88_09845, MUN88_10910.
Step 2: dTDP-glucose => dTDP-4-oxo-6-deoxy-D-glucose. dTDP-glucose <=> dTDP-4-oxo-6-deoxy-D-glucose + H2O (R06513, EC 4.2.1.46). Catalysed by dTDP-glucose 4,6-dehydratase: rfbB (MUN88_06145).
Step 3: dTDP-4-oxo-6-deoxy-D-glucose => dTDP-4-dehydro-beta-L-rhamnose. Reaction R06514. No gene is listed for this step.
Step 4: dTDP-4-dehydro-beta-L-rhamnose => dTDP-L-rhamnose. dTDP-L-rhamnose + NADP+ <=> dTDP-4-dehydro-beta-L-rhamnose + NADPH + H+ (R02777, EC 1.1.1.133). Catalysed by dTDP-4-dehydrorhamnose reductase: MUN88_00135.

[Further reactions]
UDP-N-acetyl-alpha-D-glucosamine => UDP-2-acetamido-2,6-dideoxy-beta-L-arabino-hexos-4-ulose. UDP-N-acetyl-alpha-D-glucosamine <=> UDP-2-acetamido-2,6-dideoxy-beta-L-arabino-hexos-4-ulose + H2O (R09697, EC 4.2.1.115). Catalysed by UDP-N-acetylglucosamine 4,6-dehydratase: MUN88_00130, pseB (MUN88_20040).
UDP-N-acetyl-alpha-D-glucosamine => UDP-2-acetamido-4-dehydro-2,6-dideoxyglucose. UDP-N-acetyl-alpha-D-glucosamine <=> UDP-2-acetamido-4-dehydro-2,6-dideoxyglucose + H2O (R10266, EC 4.2.1.135). Catalysed by UDP-N-acetylglucosamine 4,6-dehydratase: MUN88_09785.
2,4-Bis(acetamido)-2,4,6-trideoxy-beta-L-altropyranose => Pseudaminic acid. 2,4-Bis(acetamido)-2,4,6-trideoxy-beta-L-altropyranose + Phosphoenolpyruvate + H2O <=> Pseudaminic acid + Orthophosphate (R09841, EC 2.5.1.97). Catalysed by pseudaminic acid synthase: pseI (MUN88_20020).
D-glycero-beta-D-manno-Heptose 1,7-bisphosphate => D-glycero-beta-D-manno-Heptose 1-phosphate. D-glycero-beta-D-manno-Heptose 1,7-bisphosphate + H2O <=> D-glycero-beta-D-manno-Heptose 1-phosphate + Orthophosphate (R05647, EC 3.1.3.82). Catalysed by D-glycero-D-manno-heptose 1,7-bisphosphate phosphatase: MUN88_12210.
UDP-N-acetyl-alpha-D-glucosamine => UDP-N-acetyl-2-amino-2-deoxy-D-glucuronate. UDP-N-acetyl-alpha-D-glucosamine + 2 NAD+ + H2O <=> UDP-N-acetyl-2-amino-2-deoxy-D-glucuronate + 2 NADH + 2 H+ (R00421, EC 1.1.1.136). Catalysed by UDP-N-acetyl-D-glucosamine dehydrogenase: MUN88_03055.
D-Fructose 6-phosphate <=> D-Mannose 6-phosphate. D-Mannose 6-phosphate <=> D-Fructose 6-phosphate (R00772, EC 5.3.1.8). Catalysed by mannose-6-phosphate isomerase: manA (MUN88_05860).
D-glycero-alpha-D-manno-Heptose 1,7-bisphosphate => D-glycero-alpha-D-manno-Heptose 1-phosphate. D-glycero-alpha-D-manno-Heptose 1,7-bisphosphate + H2O <=> D-glycero-alpha-D-manno-Heptose 1-phosphate + Orthophosphate (R09771, EC 3.1.3.83). Catalysed by D-glycero-D-manno-heptose 1,7-bisphosphate phosphatase: MUN88_12210.
dTDP-4-oxo-6-deoxy-D-glucose => dTDP-4-amino-4,6-dideoxy-D-galactose. dTDP-4-amino-4,6-dideoxy-D-galactose + 2-Oxoglutarate <=> dTDP-4-oxo-6-deoxy-D-glucose + L-Glutamate (R04438, EC 2.6.1.59). Catalysed by dTDP-4-amino-4,6-dideoxygalactose transaminase: rffA (MUN88_06125).
UDP-glucose <=> UDP-alpha-D-galactose (R00291, EC 5.1.3.2). Catalysed by UDP-glucose 4-epimerase: galE (MUN88_08615).
D-Glucose 1-phosphate => ADP-glucose. ATP + D-Glucose 1-phosphate <=> Diphosphate + ADP-glucose (R00948, EC 2.7.7.27). Catalysed by glucose-1-phosphate adenylyltransferase: glgD (MUN88_14430), MUN88_14435.
alpha-D-Glucose 6-phosphate <=> D-Fructose 6-phosphate (R13199, EC 5.3.1.9). Catalysed by glucose-6-phosphate isomerase: MUN88_18955.
UDP-glucose => UDP-6-sulfoquinovose. UDP-glucose + Sulfite <=> UDP-6-sulfoquinovose + H2O (R05775, EC 3.13.1.1). Catalysed by UDP-sulfoquinovose synthase: MUN88_01630.
D-Fructose => D-Fructose 6-phosphate. ATP + D-Fructose <=> ADP + D-Fructose 6-phosphate (R00760, EC 2.7.1.4). Catalysed by fructokinase: MUN88_21200.

Name of this pathway: Biosynthesis of nucleotide sugars - Gracilibacillus caseinilyticus
KEGG pathway gcs01250
Class: Pathway map

[Modules complete in this genome]
UDP-Glc biosynthesis, Glc => UDP-Glc (M00549)
UDP-Gal biosynthesis, Gal => UDP-Gal (M00554)
UDP-GlcNAc biosynthesis, prokaryotes, Fru-6P => UDP-GlcNAc (M00909)
UDP-MurNAc biosynthesis, Fru-6P => UDP-MurNAc (M00995)
UDP-GlcA/GalA biosynthesis, UDP-Glc => UDP-GlcA => UDP-GalA (M00999)
UDP-ManNAcA biosynthesis, UDP-GlcNAc => UDP-ManNAcA (M01014)
